Fructose and mannose metabolism in an organism or community that the file does not name
Subsystem of curated_model_2017_09_19_15:14:12 (gulermalaria/iPfal17_curation), a genome-scale metabolic model of an organism or community that the file does not name. It holds 3 reactions and 4 genes.
The model file names no subsystems; reactions are grouped by the subsystem or pathway that their identifiers have in BiGG, VMH, KEGG or MetaCyc, so a group may be only a fragment of its pathway.

1. GDP-L-fucose synthase (GFUCS), EC 1.1.1.271
   GDP 4 dehydro 6 deoxy D mannose + H + Nicotinamide adenine dinucleotide phosphate reduced => GDP L fucose + NADP+  (cytoplasm)
   Genes: PF10_0137

2. D sorbitol reductase (SBTR), EC 1.1.1.19, 1.1.1.2, 1.1.1.21
   D_Glucose + H + NADP+ => Nicotinamide adenine dinucleotide phosphate reduced + D_Sorbitol  (cytoplasm)
   Genes: MAL13P1_324

3. Mannose 1 phosphate guanylyltransferase (MAN1PT), EC 2.7.7.13
   GTP + H + D Mannose 1 phosphate => GDP D mannose + Diphosphate  (cytoplasm)
   Genes: PF14_0774 or PFL0675c